Terpenoid backbone biosynthesis in Companilactobacillus tucceti
Subsystem of Lactobacillus tucceti DSM 20183 (Tjmoutinho/Lactobacillus), a genome-scale metabolic model of Companilactobacillus tucceti. It holds 9 reactions and 9 genes.
The model file names no subsystems; reactions are grouped by the subsystem or pathway that their identifiers have in BiGG, VMH, KEGG or MetaCyc, so a group may be only a fragment of its pathway.

reaction | equation | compartment | EC | gene rule | PMID
rxn01607_c: ATP:(R)-mevalonate 5-phosphotransferase | ATP + Mevalonic acid <-> ADP + H+ + 5-phosphomevalonate | cytosol | 2.7.1.36 | 1423811_._3_._peg_._2039 or (1423811_._3_._peg_._780 or 1423811_._3_._peg_._781) | -
rxn02322_c: ATP:(R)-5-phosphomevalonate phosphotransferase | ATP + H+ + 5-phosphomevalonate <-> ADP + 5-diphosphomevalonate | cytosol | 2.7.4.2 | 1423811_._3_._peg_._2037 | -
rxn00829_c: ATP:(R)-5-diphosphomevalonate carboxy-lyase (adding ATP; isopentenyl-diphosphate-forming) | ATP + 5-diphosphomevalonate -> ADP + Phosphate + CO2 + Isopentenyldiphosphate | cytosol | 4.1.1.33 | 1423811_._3_._peg_._2038 | -
rxn00830_c: Isopentenyl-diphosphate delta3-delta2-isomerase | Isopentenyldiphosphate <-> DMAPP | cytosol | 5.3.3.2 | 1423811_._3_._peg_._2036 | -
rxn01213_c: Dimethylallyl-diphosphate:isopentenyl-diphosphate | Isopentenyldiphosphate + DMAPP -> PPi + H+ + Geranyldiphosphate | cytosol | 2.5.1.1 | 1423811_._3_._peg_._82 | -
rxn01466_c: Geranyl-diphosphate:isopentenyl-diphosphate geranyltrans-transferase | Isopentenyldiphosphate + Geranyldiphosphate -> PPi + H+ + Farnesyldiphosphate | cytosol | 2.5.1.10 | 1423811_._3_._peg_._82 or 1423811_._3_._peg_._82 | -
rxn09345_c: Undecaprenyl diphosphate synthase | 8 Isopentenyldiphosphate + Farnesyldiphosphate <-> 8 PPi + 8 H+ + Bactoprenyl diphosphate | cytosol | 2.5.1.31 | 1423811_._3_._peg_._134 | -
rxn13477_c: (2E,6E)-farnesyl-diphosphate:isopentenyl-diphosphate farnesyltranstransferase (adding 3 isopentenyl units) | 3 Isopentenyldiphosphate + Farnesyldiphosphate -> 3 PPi + 3 H+ + all-trans-Hexaprenyl diphosphate | cytosol | 2.5.1.83 | - | -
rxn01500_c: (R)-Mevalonate:NAD+ oxidoreductase (CoA-acetylating) | 2 NAD + CoA + Mevalonic acid <-> 2 NADH + 2 H+ + HMG-CoA | cytosol | 1.1.1.88 | 1423811_._3_._peg_._1562 | -